Biosynthesis of unsaturated fatty acids in Burkholderia phymatum (strain DSM 17167 / STM815)
Subsystem of Path2Models BMID000000141710, a genome-scale metabolic model of Burkholderia phymatum (strain DSM 17167 / STM815). It holds 11 reactions and 33 genes.
The model assigns no subsystems; reactions are grouped by the KEGG pathway of their KEGG reaction, so a group may be only a fragment of its pathway. Arrows are two-way because the pipeline did not curate directions.

- H(+) + NADH(2-) + (2E)-Octadecenoyl-[acp] <=> Octadecanoyl-[acyl-carrier protein] + NAD(+) in the intracellular. R07765 (EC 1.3.1.93), encoded by Bphy_1384 or Bphy_3687 or Bphy_7089. KEGG R07765.
- Oleoyl-[acyl-carrier protein] + 2 H2O + an oxidized electron acceptor <=> Octadecanoyl-[acyl-carrier protein] + AH2 + dioxygen in the intracellular. Acyl-[acyl-carrier-protein],hydrogen-donor:oxygen oxidoreductase (EC 1.14.19.2), encoded by Bphy_0579. KEGG R03370.
- 2 H(+) + 2 ferrocytochrome b5 + stearoyl-CoA(4-) + dioxygen <=> 2 ferricytochrome b5 + 2 H2O + oleoyl-CoA(4-) in the intracellular. steroyl-CoA,hydrogen-donor:oxygen oxidoreductase (EC 1.14.19.1), encoded by Bphy_0579 or MetaCyc_GI4Z_7496_MONOMER or MetaCyc_GI4Z_7858_MONOMER or MetaCyc_GI4Z_3545_MONOMER or MetaCyc_GI4Z_3981_MONOMER or MetaCyc_GI4Z_585_MONOMER. KEGG R02222.
- H2O + oleoyl-CoA(4-) <=> H(+) + CoA + oleate in the intracellular. Oleoyl-CoA hydrolase (EC 3.1.2.-, 3.1.2.2, 3.1.2.20), encoded by Bphy_1017. KEGG R08176.
- H2O + (2E)-Octadecenoyl-[acp] <=> 3-Hydroxyoctadecanoyl-[acp] in the intracellular. R07764 (EC 4.2.1.134), encoded by Bphy_1327. KEGG R07764.
- H(+) + 3-Oxostearoyl-[acp] + NADPH <=> 3-Hydroxyoctadecanoyl-[acp] + NADP(+) in the intracellular. R07763 (EC 1.1.1.100), encoded by Bphy_0342 or Bphy_0702 or Bphy_0830 or Bphy_1701 or Bphy_2062 or Bphy_2175 or Bphy_3470 or Bphy_4948 or Bphy_5382 or Bphy_5822 or Bphy_6096 or Bphy_6716 or Bphy_7447. KEGG R07763.
- H(+) + 3-oxooctadecanoyl-CoA(4-) + NADPH <=> 3-hydroxyoctadecanoyl-CoA(4-) + NADP(+) in the intracellular. R07759 (EC 1.1.1.-, 1.1.1.211, 1.1.1.330), encoded by Bphy_0342 or Bphy_0702 or Bphy_0830 or Bphy_1701 or Bphy_2062 or Bphy_2175 or Bphy_3470 or Bphy_4948 or Bphy_5382 or Bphy_5822 or Bphy_6096 or Bphy_6716 or Bphy_7447. KEGG R07759.
- H2O + trans-2-octadecenoyl-CoA(4-) <=> 3-hydroxyoctadecanoyl-CoA(4-) in the intracellular. R07760 (EC 4.2.1.-, 4.2.1.134, 4.2.1.17, 4.2.1.74), no gene assigned. KEGG R07760.
- CO(2) + 3-Oxostearoyl-[acp] + holo-[acyl-carrier protein] <=> carboxyacetyl-[acyl-carrier protein] + palmitoyl-[acyl-carrier protein] in the intracellular. R07762 (EC 2.3.1.179, 2.3.1.199, 2.3.1.41), encoded by Bphy_0703 or Bphy_0832 or Bphy_0700 or Bphy_0704. KEGG R07762.
- H2O + palmitoyl-CoA <=> H(+) + palmitate + CoA in the intracellular. Palmitoyl-CoA hydrolase (EC 3.1.2.2, 3.1.2.22), encoded by Bphy_0392 or Bphy_1017 or Bphy_1704 or Bphy_2685 or Bphy_4871 or Bphy_5806. KEGG R01274.
- H2O + stearoyl-CoA(4-) <=> H(+) + CoA + stearate in the intracellular. Stearoyl-CoA hydrolase (EC 3.1.2.2, 3.1.2.20), encoded by Bphy_1017. KEGG R08174.

Genes: Bphy_1384, Bphy_3687, Bphy_7089, Bphy_1327, Bphy_0703, Bphy_0832, Bphy_0700, Bphy_0704, Bphy_0342, Bphy_0702, Bphy_0830, Bphy_1701, Bphy_2062, Bphy_2175, Bphy_3470, Bphy_4948, Bphy_5382, Bphy_5822, Bphy_6096, Bphy_6716, Bphy_7447, Bphy_0392, Bphy_1017, Bphy_1704, Bphy_2685, Bphy_4871, Bphy_5806, Bphy_0579, MetaCyc_GI4Z_7496_MONOMER, MetaCyc_GI4Z_7858_MONOMER, MetaCyc_GI4Z_3545_MONOMER, MetaCyc_GI4Z_3981_MONOMER, MetaCyc_GI4Z_585_MONOMER